One subsystem of AGORA2 Citrobacter freundii str ballerup 7851 39, a genome-scale metabolic model of Citrobacter freundii str ballerup 7851 39, version 2.01: 8 reactions and 13 genes.

reaction | equation | compartment | EC | gene rule | PMID
2-Dehydro-3-deoxy-L-arabinonate hydro-lyase | 2-Dehydro-3-deoxy-L-pentonate → 2,5-Dioxopentanoate + H2O | cytosol | 4.2.1.43 | CFB_RS09955 or WP_016156920.1 | -
L-ascorbate 6-phosphate lactonase | L-ascorbate-6-phosphate + H2O → 3-keto-L-gulonate-6-phosphate + H+ | cytosol | 3.1.1.- | CFB_RS21240 | -
galactarate dehydratase | D-Galactarate → 5-Dehydro-4-deoxy-D-glucarate + H2O | cytosol | 4.2.1.42 | CFB_RS16185 or (CFB_RS23820 or WP_019078445.1) | -
5-dehydro-4-deoxyglucarate aldolase | 5-Dehydro-4-deoxy-D-glucarate → 2-Hydroxy-3-oxopropanoate + Pyruvate | cytosol | 4.1.2.20 | WP_016157546.1 or CFB_RS16175 | -
2-dehydro-3-deoxyglucarate aldolase (EC 4.1.2.20) | 2-Hydroxy-3-oxopropanoate + Pyruvate ⇌ 2-Dehydro-3-deoxy-D-glucarate | cytosol | 4.1.2.20 | CFB_RS16175 or WP_016157546.1 | -
glucarate dehydratase | D-glucarate(2-) → 5-Dehydro-4-deoxy-D-glucarate + H2O | cytosol | 4.2.1.40 | CFB_RS14190 or WP_016154239.1 or WP_029139643.1 | -
D-glucarate hydro-lyase | D-glucarate(2-) → 2-Dehydro-3-deoxy-D-glucarate + H2O | cytosol | 4.2.1.40 | WP_016154239.1 or WP_029139643.1 or CFB_RS14190 | -
L-Gulono-1,4-lactone lactonohydrolase | L-gulono-1,4-lactone + H2O ⇌ L-gulonate + H+ | cytosol | - | WP_016151775.1 or WP_016153302.1 | -

Subsystem: Ascorbate and aldarate metabolism